Biopterin metabolism in Homo sapiens
Subsystem of blankName (saracardoso/Metabolic_Models), a genome-scale metabolic model of Homo sapiens. It holds 27 reactions and 12 genes.

1. MAR04160, EC 3.5.4.16
   GTP + H2O → 6-[(1S,2R)-1,2-dihydroxy-3-triphosphooxypropyl]-7,8-dihydropterin + formate + H+  (cytosol)
   Genes: GCH1
   Evidence: PMID 10727395
   KEGG R00424; MetaNetX MNXR100453

2. MAR04163, EC 4.2.3.12
   6-[(1S,2R)-1,2-dihydroxy-3-triphosphooxypropyl]-7,8-dihydropterin → 6-pyruvoyltetrahydropterin + triphosphate  (cytosol)
   Genes: PTS
   Evidence: PMID 7493990
   KEGG R04286; MetaNetX MNXR103331

3. MAR04165, EC 1.1.1.153
   6-pyruvoyltetrahydropterin + 2 H+ + 2 NADPH ⇌ 2 NADP+ + tetrahydrobiopterin  (cytosol)
   Genes: SPR
   KEGG R08208

4. MAR04523, EC 1.5.1.34
   dihydrobiopterin + H+ + NADPH ⇌ NADP+ + tetrahydrobiopterin  (cytosol)
   Genes: QDPR
   Evidence: PMID 7317032
   KEGG R01794; MetaNetX MNXR105334, MNXR107173

5. L-Tryptophan, Tetrahydrobiopterin:Oxygen Oxidoreductase (5-Hydroxylating), EC 1.14.16.4
   O2 + tetrahydrobiopterin + tryptophan → 5-hydroxy-L-tryptophan + dihydrobiopterin + H2O  (cytosol)
   Genes: TPH1 or TPH2 Closed in the default model.

6. MAR08740
   5-methyl-THF + dihydrobiopterin → 5,10-methylene-THF + H+ + tetrahydrobiopterin  (cytosol)
   MetaNetX MNXR97459 Closed in the default model.

7. MAR04166, EC 1.1.1.153, 1.1.1.220
   6-pyruvoyltetrahydropterin + H+ + NADPH → 6-lactoyl-5,6,7,8-tetrahydropterin + NADP+  (cytosol)
   Genes: SPR
   Evidence: PMID 1883349, 2511841
   KEGG R04285; MetaNetX MNXR105367 Closed in the default model.

8. MAR04167, EC 1.1.1.153
   6-lactoyl-5,6,7,8-tetrahydropterin + H+ + NADPH → NADP+ + tetrahydrobiopterin  (cytosol)
   Genes: SPR
   Evidence: PMID 1883349
   KEGG R01813; MetaNetX MNXR105336 Closed in the default model.

9. MAR04816, EC 3.1.3.1
   6-[(1S,2R)-1,2-dihydroxy-3-triphosphooxypropyl]-7,8-dihydropterin + 3 H2O → dihydroneopterin + 2 H+ + 3 Pi  (cytosol)
   Genes: ALPL or ALPP or ALPG or ALPI
   Evidence: PMID 1730777
   KEGG R04620; MetaNetX MNXR95665 Closed in the default model.

10. MAR04817, EC 3.5.4.16
   2,5-diamino-6-(5-triphosphoryl-3,4-trihydroxy-2-oxopentyl)-amino-4-oxopyrimidine ⇌ 6-[(1S,2R)-1,2-dihydroxy-3-triphosphooxypropyl]-7,8-dihydropterin + H2O  (cytosol)
   Genes: GCH1
   Evidence: PMID 10727395
   KEGG R04639; MetaNetX MNXR105370

11. MAR04833, EC 3.5.4.16
   2,5-diaminopyrimidine nucleoside triphosphate + formate + H+ ⇌ formamidopyrimidine nucleoside triphosphate + H2O  (cytosol)
   Genes: GCH1
   Evidence: PMID 10727395
   KEGG R05046; MetaNetX MNXR105382

12. MAR04162, EC 3.5.4.16
   GTP + H2O → 6-[(1S,2R)-1,2-dihydroxy-3-triphosphooxypropyl]-7,8-dihydropterin + formate + H+  (nucleus)
   Genes: GCH1
   Evidence: PMID 10727395
   KEGG R00424; MetaNetX MNXR100453

13. MAR04818, EC 3.5.4.16
   2,5-diamino-6-(5-triphosphoryl-3,4-trihydroxy-2-oxopentyl)-amino-4-oxopyrimidine ⇌ 6-[(1S,2R)-1,2-dihydroxy-3-triphosphooxypropyl]-7,8-dihydropterin + H2O  (nucleus)
   Genes: GCH1
   Evidence: PMID 10727395
   KEGG R04639; MetaNetX MNXR105370

14. MAR08738, EC 4.2.3.12
   6-[(1S,2R)-1,2-dihydroxy-3-triphosphooxypropyl]-7,8-dihydropterin → 6-pyruvoyltetrahydropterin + triphosphate  (nucleus)
   Genes: PTS
   KEGG R04286; MetaNetX MNXR103331

15. MAR08739, EC 1.1.1.153
   6-pyruvoyltetrahydropterin + 2 H+ + 2 NADPH → 2 NADP+ + tetrahydrobiopterin  (nucleus)
   Genes: SPR
   KEGG R08208; MetaNetX MNXR104500

16. MAR04834, EC 3.5.4.16
   2,5-diaminopyrimidine nucleoside triphosphate + formate + H+ ⇌ formamidopyrimidine nucleoside triphosphate + H2O  (nucleus)
   Genes: GCH1
   Evidence: PMID 10727395
   KEGG R05046; MetaNetX MNXR105382

17. MAR04169, EC 3.5.4.16
   GTP + H2O → formamidopyrimidine nucleoside triphosphate  (cytosol)
   Genes: GCH1
   Evidence: PMID 10727395
   KEGG R00428; MetaNetX MNXR105308

18. MAR04170, EC 3.5.4.16
   GTP + H2O → formamidopyrimidine nucleoside triphosphate  (nucleus)
   Genes: GCH1
   Evidence: PMID 10727395
   KEGG R00428; MetaNetX MNXR105308

19. MAR04539, EC 4.2.1.96
   4alpha-hydroxytetrahydrobiopterin ⇌ H2O + O2-4a-cyclic-tetrahydrobiopterin  (cytosol)
   Genes: PCBD2 or PCBD1
   Evidence: PMID 10727395, 8921004, 10727395, 10727395, 10727395
   MetaNetX MNXR103536

20. MAR04541, EC 4.2.1.96
   O2-4a-cyclic-tetrahydrobiopterin ⇌ quinonoid dihydrobiopterin  (cytosol)
   Genes: PCBD2 or PCBD1
   MetaNetX MNXR103715

21. MAR04543, EC 4.2.1.96
   4alpha-hydroxytetrahydrobiopterin ⇌ H2O + quinonoid dihydrobiopterin  (cytosol)
   Genes: PCBD2 or PCBD1
   Evidence: PMID 1988938, 1355046, 10727395
   KEGG R04734; MetaNetX MNXR103474

22. MAR04540, EC 4.2.1.96
   4alpha-hydroxytetrahydrobiopterin ⇌ H2O + O2-4a-cyclic-tetrahydrobiopterin  (nucleus)
   Genes: PCBD2 or PCBD1
   Evidence: PMID 10727395, 8921004, 10727395, 10727395, 10727395
   MetaNetX MNXR103536

23. MAR04542, EC 4.2.1.96
   O2-4a-cyclic-tetrahydrobiopterin ⇌ quinonoid dihydrobiopterin  (nucleus)
   Genes: PCBD2 or PCBD1
   Evidence: PMID 8921004
   MetaNetX MNXR103715

24. MAR04544, EC 4.2.1.96
   4alpha-hydroxytetrahydrobiopterin ⇌ H2O + quinonoid dihydrobiopterin  (nucleus)
   Genes: PCBD2 or PCBD1
   Evidence: PMID 1988938, 1355046, 10727395
   KEGG R04734; MetaNetX MNXR103474

25. MAR04835, EC 3.5.4.16
   2,5-diamino-6-(5-triphosphoryl-3,4-trihydroxy-2-oxopentyl)-amino-4-oxopyrimidine ⇌ 2,5-diaminopyrimidine nucleoside triphosphate  (cytosol)
   Genes: GCH1
   Evidence: PMID 10727395
   KEGG R05048; MetaNetX MNXR105383

26. MAR04836, EC 3.5.4.16
   2,5-diamino-6-(5-triphosphoryl-3,4-trihydroxy-2-oxopentyl)-amino-4-oxopyrimidine ⇌ 2,5-diaminopyrimidine nucleoside triphosphate  (nucleus)
   Genes: GCH1
   Evidence: PMID 10727395
   KEGG R05048; MetaNetX MNXR105383

27. MAR08538, EC 4.2.1.96
   4alpha-hydroxytetrahydrobiopterin → dihydrobiopterin + H2O  (cytosol)
   Genes: PCBD2 or PCBD1
   KEGG R04734; MetaNetX MNXR104802

Genes: GCH1, PTS, SPR, QDPR, PCBD2, PCBD1, ALPL, ALPP, ALPG, ALPI, TPH1, TPH2